One subsystem of EMBL GEMs Lascolabacillus massiliensis SIT8, a genome-scale metabolic model of Lascolabacillus massiliensis SIT8: 12 reactions and 11 genes.
The model file names no subsystems; reactions are grouped by the subsystem or pathway that their identifiers have in BiGG, VMH, KEGG or MetaCyc, so a group may be only a fragment of its pathway.

1. Alkaline phosphatase  Dihydroneopterin, EC 3.1.3.1
   2-Amino-4-hydroxy-6-(erythro-1,2,3-trihydroxypropyl)dihydropteridine triphosphate + 3 H2O → Dihydroneopterin + 2 H+ + 3 Phosphate  (cytosol)
   Genes: WP_053826261.1 or WP_053826535.1 or WP_053827280.1

2. Dihydrofolate reductase
   7,8-Dihydrofolate + NADP+ ⇌ NADPH + Folate  (cytosol)
   Genes: WP_045089716.1

3. Formimidoyltransferase cyclodeaminase reversible, EC 4.3.1.4
   2 H+ + 5forthf c → 5,10-Methenyltetrahydrofolate + Ammonium  (cytosol)

4. Methenyltetrahydrofolate cyclohydrolase, EC 3.5.4.9
   H2O + 5,10-Methenyltetrahydrofolate ⇌ 10-Formyltetrahydrofolate + H+  (cytosol)
   Genes: WP_045089650.1 or WP_045089814.1 or WP_053826009.1

5. Methylenetetrahydrofolate dehydrogenase (NADP), EC 1.5.1.5
   5,10-Methylenetetrahydrofolate + NADP+ ⇌ 5,10-Methenyltetrahydrofolate + NADPH  (cytosol)
   Genes: WP_053826009.1

6. Tetrahydrofolate aminomethyltransferase, EC 2.1.2.10
   H2O + 5,10-Methenyltetrahydrofolate → 5-Formyltetrahydrofolate + H+  (cytosol)
   Genes: WP_053826825.1

7. 5-Formyltetrahydrofolate, EC 2.1.2.5
   5-Formyltetrahydrofolate + L-Glutamate + H+ → 5,6,7,8-Tetrahydrofolate + N-Formyl-L-glutamate  (cytosol)
   Genes: WP_053826264.1

8. Formate-tetrahydrofolate ligase, EC 6.3.4.3
   ATP + Formate + 5,6,7,8-Tetrahydrofolate → 10-Formyltetrahydrofolate + ADP + Phosphate  (cytosol)
   Genes: WP_045089814.1 or WP_053826009.1

9. Formimidoyltransferase cyclodeaminase, EC 4.3.1.4
   L-Glutamate + 5forthf c ⇌ H+ + 5,6,7,8-Tetrahydrofolate + N-Formimidoyl-L-glutamate  (cytosol)
   Genes: WP_053826264.1

10. Glycolaldehyde dehydrogenase, EC 1.2.1.21
   Glycolaldehyde + H2O + NAD+ → Glycolate + 2 H+ + NADH  (cytosol)

11. 2-amino-4-hydroxy-6-hydroxymethyldihydropteridine diphosphokinase
   ATP + 2 Amino 4 hydroxy 6 hydroxymethyl 7 8 dihydropteridine → AMP + H+ + 2 Amino 4 hydroxy 6 hydroxymethyl 7 8 dihydropteridine diphosphate  (cytosol)
   Genes: WP_053826321.1

12. Dihydropteroate synthase, EC 2.5.1.15
   4-Aminobenzoate + 2 Amino 4 hydroxy 6 hydroxymethyl 7 8 dihydropteridine diphosphate → Dihydropteroate + Diphosphate  (cytosol)
   Genes: WP_045090705.1

Genes: WP_053826261.1, WP_053826535.1, WP_053827280.1, WP_045089716.1, WP_045090705.1, WP_045089814.1, WP_053826009.1, WP_053826264.1, WP_053826321.1, WP_045089650.1, WP_053826825.1

Subsystem: Folate Metabolism